Lactobacillus delbrueckii subsp. delbrueckii strain KCTC 13731 (Tjmoutinho/Lactobacillus): Exchange and demand reactions
Organism: Lactobacillus delbrueckii subsp. delbrueckii
93 reactions.

Boundary reactions, extracellular, both ways: L-methionine R-oxide; Pb; Glycine; H+; ARSENOBETAINE; L-alanylglycine; ala-L-Thr-L; ala-L-glu-L; Salicin; Cd2+; GLUM; D-Fructose; H2O; Cu2+; D-Mannitol; Cys-Gly; NH3; L-Arginine; Ornithine; Maltose; Glycerol; Gly-Met; Phosphate; L-Methionine; Choline sulfate; Zn2+; Choline; ala-L-asp-L; Sucrose; Dulcose; Gly-Phe; D-Serine; L-Serine; D-Methionine; N-Acetyl-D-glucosamine; Butyro-betaine; Gly-Cys; Ursin; LACT; XAN; Gly-Gln; Riboflavin; Sorbitol; D-Alanine; Mg; D-Mannose; BET; Gly-Tyr; fe3; Na+; Co2+; L-Methionine S-oxide; Hg2+; Ala-Leu; gly-asp-L; D-Glucose; TRHL; HYXN; crotonobetaine; gly-pro-L; Gly-Leu; BIOT; O2; gly-glu-L; Ala-Gln; Uracil; L-Glutamine; met-L-ala-L; gly-asn-L; K+; Ala-His; Thiamin; CELB; CO2; Ca2+; L-Valine; L-Tryptophan; Menaquinone 7; Spermidine; CoA; Sulfate; Folate; L-Isoleucine; meso-2,6-Diaminopimelate; Mn2+; L-Lysine; Guanosine; Cl-; NADP; Heme; ocdca; Putrescine.

Boundary reactions, cytosol, both ways: Biomass.